One subsystem of AGORA2 Lactobacillus reuteri mlc3, a genome-scale metabolic model of Lactobacillus reuteri mlc3, version 2.01: 4 reactions and 10 genes.
Reactions are grouped by the subsystem they have in other AGORA2 strains.

1. CDP-3,6-dideoxy-D-glucose 2-epimerase
   CDP-3,6-dideoxy-D-glucose <-> CDP-3,6-dideoxy-D-mannose  (cytoplasm)
   Genes: ECM_RS0109090 or WP_019252567.1 or WP_019252215.1 or ECM_RS0106675

2. Glucose-1-Phosphate Thymidylyltransferase, EC 2.7.7.24
   dTTP + D-Glucose 1-phosphate + proton -> dTDP-glucose(2-) + Diphosphate  (cytoplasm)
   Genes: WP_019252134.1 or ECM_RS0106100

3. DTDPglucose 4, 6-Dehydratase, EC 4.2.1.46
   dTDP-glucose(2-) -> dTDP-4-dehydro-6-deoxy-alpha-D-glucose(2-) + Water  (cytoplasm)
   Genes: WP_029507884.1 or ECM_RS0106110

4. ATP:D-ribose-5-phosphate 1-phosphotransferase
   ATP + alpha-D-Ribose 5-phosphate <-> ADP + proton + D-Ribose 1,5-bisphosphate  (cytoplasm)
   Genes: WP_003666540.1 or ECM_RS0101325

Subsystem: Nucleotide sugar metabolism